One subsystem of ecModel (SysBioChalmers/EnzymeConstrained_humanModels), a genome-scale metabolic model of Homo sapiens: 440 reactions and 3 genes (part 2 of 2).

236. (reversible) (No3)
   0.0057438 prot_Q92523 [extracellular] + pmet_HMR_2746_REV [cytosol] => CoA [cytosol] + gamma-linolenoylcarnitine [cytosol]
   Genes: CPT1B

237. (No2)
   0.0057438 prot_Q8TCG5 [extracellular] + pmet_HMR_2742 [cytosol] => L-carnitine [cytosol] + linoleoyl-CoA [cytosol]
   Genes: CPT1C

238. (No3)
   0.0057438 prot_Q92523 [extracellular] + pmet_HMR_2742 [cytosol] => L-carnitine [cytosol] + linoleoyl-CoA [cytosol]
   Genes: CPT1B

239. (reversible) (No2)
   0.0057438 prot_Q8TCG5 [extracellular] + pmet_HMR_2742_REV [cytosol] => CoA [cytosol] + linoleic-carnitine [cytosol]
   Genes: CPT1C

240. (reversible) (No3)
   0.0057438 prot_Q92523 [extracellular] + pmet_HMR_2742_REV [cytosol] => CoA [cytosol] + linoleic-carnitine [cytosol]
   Genes: CPT1B

241. (No2)
   0.0057438 prot_Q8TCG5 [extracellular] + pmet_HMR_2711 [cytosol] => L-carnitine [cytosol] + linolenoyl-CoA [cytosol]
   Genes: CPT1C

242. (No3)
   0.0057438 prot_Q92523 [extracellular] + pmet_HMR_2711 [cytosol] => L-carnitine [cytosol] + linolenoyl-CoA [cytosol]
   Genes: CPT1B

243. (reversible) (No2)
   0.0057438 prot_Q8TCG5 [extracellular] + pmet_HMR_2711_REV [cytosol] => CoA [cytosol] + octadecatrienoylcarnitine [cytosol]
   Genes: CPT1C

244. (reversible) (No3)
   0.0057438 prot_Q92523 [extracellular] + pmet_HMR_2711_REV [cytosol] => CoA [cytosol] + octadecatrienoylcarnitine [cytosol]
   Genes: CPT1B

245. (No2)
   0.0057438 prot_Q8TCG5 [extracellular] + pmet_HMR_2702 [cytosol] => docosanoyl-CoA [cytosol] + L-carnitine [cytosol]
   Genes: CPT1C

246. (No3)
   0.0057438 prot_Q92523 [extracellular] + pmet_HMR_2702 [cytosol] => docosanoyl-CoA [cytosol] + L-carnitine [cytosol]
   Genes: CPT1B

247. (reversible) (No2)
   0.0057438 prot_Q8TCG5 [extracellular] + pmet_HMR_2702_REV [cytosol] => CoA [cytosol] + docosanoylcarnitine [cytosol]
   Genes: CPT1C

248. (reversible) (No3)
   0.0057438 prot_Q92523 [extracellular] + pmet_HMR_2702_REV [cytosol] => CoA [cytosol] + docosanoylcarnitine [cytosol]
   Genes: CPT1B

249. (No2)
   0.0057438 prot_Q8TCG5 [extracellular] + pmet_HMR_2699 [cytosol] => heneicosanoyl-CoA [cytosol] + L-carnitine [cytosol]
   Genes: CPT1C

250. (No3)
   0.0057438 prot_Q92523 [extracellular] + pmet_HMR_2699 [cytosol] => heneicosanoyl-CoA [cytosol] + L-carnitine [cytosol]
   Genes: CPT1B

251. (reversible) (No2)
   0.0057438 prot_Q8TCG5 [extracellular] + pmet_HMR_2699_REV [cytosol] => CoA [cytosol] + heneicosanoylcarnitine [cytosol]
   Genes: CPT1C

252. (reversible) (No3)
   0.0057438 prot_Q92523 [extracellular] + pmet_HMR_2699_REV [cytosol] => CoA [cytosol] + heneicosanoylcarnitine [cytosol]
   Genes: CPT1B

253. (No2)
   0.0057438 prot_Q8TCG5 [extracellular] + pmet_HMR_2678 [cytosol] => eicosanoyl-CoA [cytosol] + L-carnitine [cytosol]
   Genes: CPT1C

254. (No3)
   0.0057438 prot_Q92523 [extracellular] + pmet_HMR_2678 [cytosol] => eicosanoyl-CoA [cytosol] + L-carnitine [cytosol]
   Genes: CPT1B

255. (reversible) (No2)
   0.0057438 prot_Q8TCG5 [extracellular] + pmet_HMR_2678_REV [cytosol] => CoA [cytosol] + eicosanoylcarnitine [cytosol]
   Genes: CPT1C

256. (reversible) (No3)
   0.0057438 prot_Q92523 [extracellular] + pmet_HMR_2678_REV [cytosol] => CoA [cytosol] + eicosanoylcarnitine [cytosol]
   Genes: CPT1B

257. (No2)
   0.0057438 prot_Q8TCG5 [extracellular] + pmet_HMR_2675 [cytosol] => L-carnitine [cytosol] + nonadecanoyl-CoA [cytosol]
   Genes: CPT1C

258. (No3)
   0.0057438 prot_Q92523 [extracellular] + pmet_HMR_2675 [cytosol] => L-carnitine [cytosol] + nonadecanoyl-CoA [cytosol]
   Genes: CPT1B

259. (reversible) (No2)
   0.0057438 prot_Q8TCG5 [extracellular] + pmet_HMR_2675_REV [cytosol] => CoA [cytosol] + nonadecanoylcarnitine [cytosol]
   Genes: CPT1C

260. (reversible) (No3)
   0.0057438 prot_Q92523 [extracellular] + pmet_HMR_2675_REV [cytosol] => CoA [cytosol] + nonadecanoylcarnitine [cytosol]
   Genes: CPT1B

261. (No2)
   0.0057438 prot_Q8TCG5 [extracellular] + pmet_HMR_2663 [cytosol] => L-carnitine [cytosol] + oleoyl-CoA [cytosol]
   Genes: CPT1C

262. (No3)
   0.0057438 prot_Q92523 [extracellular] + pmet_HMR_2663 [cytosol] => L-carnitine [cytosol] + oleoyl-CoA [cytosol]
   Genes: CPT1B

263. (reversible) (No2)
   0.0057438 prot_Q8TCG5 [extracellular] + pmet_HMR_2663_REV [cytosol] => CoA [cytosol] + L-oleoylcarnitine [cytosol]
   Genes: CPT1C

264. (reversible) (No3)
   0.0057438 prot_Q92523 [extracellular] + pmet_HMR_2663_REV [cytosol] => CoA [cytosol] + L-oleoylcarnitine [cytosol]
   Genes: CPT1B

265. (No2)
   0.0057438 prot_Q8TCG5 [extracellular] + pmet_HMR_2660 [cytosol] => cis-vaccenoyl-CoA [cytosol] + L-carnitine [cytosol]
   Genes: CPT1C

266. (No3)
   0.0057438 prot_Q92523 [extracellular] + pmet_HMR_2660 [cytosol] => cis-vaccenoyl-CoA [cytosol] + L-carnitine [cytosol]
   Genes: CPT1B

267. (reversible) (No2)
   0.0057438 prot_Q8TCG5 [extracellular] + pmet_HMR_2660_REV [cytosol] => CoA [cytosol] + octadecenoylcarnitine(7) [cytosol]
   Genes: CPT1C

268. (reversible) (No3)
   0.0057438 prot_Q92523 [extracellular] + pmet_HMR_2660_REV [cytosol] => CoA [cytosol] + octadecenoylcarnitine(7) [cytosol]
   Genes: CPT1B

269. (No2)
   0.0057438 prot_Q8TCG5 [extracellular] + pmet_HMR_2654 [cytosol] => L-carnitine [cytosol] + stearoyl-CoA [cytosol]
   Genes: CPT1C

270. (No3)
   0.0057438 prot_Q92523 [extracellular] + pmet_HMR_2654 [cytosol] => L-carnitine [cytosol] + stearoyl-CoA [cytosol]
   Genes: CPT1B

271. (reversible) (No2)
   0.0057438 prot_Q8TCG5 [extracellular] + pmet_HMR_2654_REV [cytosol] => CoA [cytosol] + stearoylcarnitine [cytosol]
   Genes: CPT1C

272. (reversible) (No3)
   0.0057438 prot_Q92523 [extracellular] + pmet_HMR_2654_REV [cytosol] => CoA [cytosol] + stearoylcarnitine [cytosol]
   Genes: CPT1B

273. (No2)
   0.0057438 prot_Q8TCG5 [extracellular] + pmet_HMR_2642 [cytosol] => heptadecanoyl-CoA [cytosol] + L-carnitine [cytosol]
   Genes: CPT1C

274. (No3)
   0.0057438 prot_Q92523 [extracellular] + pmet_HMR_2642 [cytosol] => heptadecanoyl-CoA [cytosol] + L-carnitine [cytosol]
   Genes: CPT1B

275. (reversible) (No2)
   0.0057438 prot_Q8TCG5 [extracellular] + pmet_HMR_2642_REV [cytosol] => CoA [cytosol] + heptadecanoylcarnitine [cytosol]
   Genes: CPT1C

276. (reversible) (No3)
   0.0057438 prot_Q92523 [extracellular] + pmet_HMR_2642_REV [cytosol] => CoA [cytosol] + heptadecanoylcarnitine [cytosol]
   Genes: CPT1B

277. (No2)
   0.0057438 prot_Q8TCG5 [extracellular] + pmet_HMR_2636 [cytosol] => L-carnitine [cytosol] + palmitoleoyl-CoA [cytosol]
   Genes: CPT1C

278. (No3)
   0.0057438 prot_Q92523 [extracellular] + pmet_HMR_2636 [cytosol] => L-carnitine [cytosol] + palmitoleoyl-CoA [cytosol]
   Genes: CPT1B

279. (reversible) (No2)
   0.0057438 prot_Q8TCG5 [extracellular] + pmet_HMR_2636_REV [cytosol] => CoA [cytosol] + palmitoleoyl-carnitine [cytosol]
   Genes: CPT1C

280. (reversible) (No3)
   0.0057438 prot_Q92523 [extracellular] + pmet_HMR_2636_REV [cytosol] => CoA [cytosol] + palmitoleoyl-carnitine [cytosol]
   Genes: CPT1B

281. (No2)
   0.0057438 prot_Q8TCG5 [extracellular] + pmet_HMR_2626 [cytosol] => L-carnitine [cytosol] + palmitoyl-CoA [cytosol]
   Genes: CPT1C

282. (No3)
   0.0057438 prot_Q92523 [extracellular] + pmet_HMR_2626 [cytosol] => L-carnitine [cytosol] + palmitoyl-CoA [cytosol]
   Genes: CPT1B

283. (reversible) (No2)
   0.0057438 prot_Q8TCG5 [extracellular] + pmet_HMR_2626_REV [cytosol] => CoA [cytosol] + L-palmitoylcarnitine [cytosol]
   Genes: CPT1C

284. (reversible) (No3)
   0.0057438 prot_Q92523 [extracellular] + pmet_HMR_2626_REV [cytosol] => CoA [cytosol] + L-palmitoylcarnitine [cytosol]
   Genes: CPT1B

285. (No2)
   0.0057438 prot_Q8TCG5 [extracellular] + pmet_HMR_2623 [cytosol] => L-carnitine [cytosol] + pentadecanoyl-CoA [cytosol]
   Genes: CPT1C

286. (No3)
   0.0057438 prot_Q92523 [extracellular] + pmet_HMR_2623 [cytosol] => L-carnitine [cytosol] + pentadecanoyl-CoA [cytosol]
   Genes: CPT1B

287. (reversible) (No2)
   0.0057438 prot_Q8TCG5 [extracellular] + pmet_HMR_2623_REV [cytosol] => CoA [cytosol] + pentadecanoylcarnitine [cytosol]
   Genes: CPT1C

288. (reversible) (No3)
   0.0057438 prot_Q92523 [extracellular] + pmet_HMR_2623_REV [cytosol] => CoA [cytosol] + pentadecanoylcarnitine [cytosol]
   Genes: CPT1B

289. (No2)
   0.0057438 prot_Q8TCG5 [extracellular] + pmet_HMR_2608 [cytosol] => L-carnitine [cytosol] + myristoyl-CoA [cytosol]
   Genes: CPT1C

290. (No3)
   0.0057438 prot_Q92523 [extracellular] + pmet_HMR_2608 [cytosol] => L-carnitine [cytosol] + myristoyl-CoA [cytosol]
   Genes: CPT1B

291. (reversible) (No2)
   0.0057438 prot_Q8TCG5 [extracellular] + pmet_HMR_2608_REV [cytosol] => CoA [cytosol] + tetradecanoylcarnitine [cytosol]
   Genes: CPT1C

292. (reversible) (No3)
   0.0057438 prot_Q92523 [extracellular] + pmet_HMR_2608_REV [cytosol] => CoA [cytosol] + tetradecanoylcarnitine [cytosol]
   Genes: CPT1B

293. (No2)
   0.0057438 prot_Q8TCG5 [extracellular] + pmet_HMR_2605 [cytosol] => L-carnitine [cytosol] + tridecanoyl-CoA [cytosol]
   Genes: CPT1C

294. (No3)
   0.0057438 prot_Q92523 [extracellular] + pmet_HMR_2605 [cytosol] => L-carnitine [cytosol] + tridecanoyl-CoA [cytosol]
   Genes: CPT1B

295. (reversible) (No2)
   0.0057438 prot_Q8TCG5 [extracellular] + pmet_HMR_2605_REV [cytosol] => CoA [cytosol] + tridecanoylcarnitine [cytosol]
   Genes: CPT1C

296. (reversible) (No3)
   0.0057438 prot_Q92523 [extracellular] + pmet_HMR_2605_REV [cytosol] => CoA [cytosol] + tridecanoylcarnitine [cytosol]
   Genes: CPT1B

297. (No2)
   0.0057438 prot_Q8TCG5 [extracellular] + pmet_HMR_2602 [cytosol] => lauroyl-CoA [cytosol] + L-carnitine [cytosol]
   Genes: CPT1C

298. (No3)
   0.0057438 prot_Q92523 [extracellular] + pmet_HMR_2602 [cytosol] => lauroyl-CoA [cytosol] + L-carnitine [cytosol]
   Genes: CPT1B

299. (reversible) (No2)
   0.0057438 prot_Q8TCG5 [extracellular] + pmet_HMR_2602_REV [cytosol] => CoA [cytosol] + dodecanoylcarnitine [cytosol]
   Genes: CPT1C

300. (reversible) (No3)
   0.0057438 prot_Q92523 [extracellular] + pmet_HMR_2602_REV [cytosol] => CoA [cytosol] + dodecanoylcarnitine [cytosol]
   Genes: CPT1B

301. (No2)
   0.0057438 prot_Q8TCG5 [extracellular] + pmet_HMR_2599 [cytosol] => L-carnitine [cytosol] + malonyl-CoA [cytosol]
   Genes: CPT1C

302. (No3)
   0.0057438 prot_Q92523 [extracellular] + pmet_HMR_2599 [cytosol] => L-carnitine [cytosol] + malonyl-CoA [cytosol]
   Genes: CPT1B

303. (reversible) (No2)
   0.0057438 prot_Q8TCG5 [extracellular] + pmet_HMR_2599_REV [cytosol] => CoA [cytosol] + malonyl-carnitin [cytosol]
   Genes: CPT1C

304. (reversible) (No3)
   0.0057438 prot_Q92523 [extracellular] + pmet_HMR_2599_REV [cytosol] => CoA [cytosol] + malonyl-carnitin [cytosol]
   Genes: CPT1B

305. (No2)
   0.0057438 prot_Q8TCG5 [extracellular] + pmet_HMR_2594 [cytosol] => L-carnitine [cytosol] + propanoyl-CoA [cytosol]
   Genes: CPT1C

306. (No3)
   0.0057438 prot_Q92523 [extracellular] + pmet_HMR_2594 [cytosol] => L-carnitine [cytosol] + propanoyl-CoA [cytosol]
   Genes: CPT1B

307. (reversible) (No2)
   0.0057438 prot_Q8TCG5 [extracellular] + pmet_HMR_2594_REV [cytosol] => CoA [cytosol] + O-propanoylcarnitine [cytosol]
   Genes: CPT1C

308. (reversible) (No3)
   0.0057438 prot_Q92523 [extracellular] + pmet_HMR_2594_REV [cytosol] => CoA [cytosol] + O-propanoylcarnitine [cytosol]
   Genes: CPT1B

309. (No2)
   0.0057438 prot_Q8TCG5 [extracellular] + pmet_HMR_2591 [cytosol] => acetyl-CoA [cytosol] + L-carnitine [cytosol]
   Genes: CPT1C

310. (No3)
   0.0057438 prot_Q92523 [extracellular] + pmet_HMR_2591 [cytosol] => acetyl-CoA [cytosol] + L-carnitine [cytosol]
   Genes: CPT1B

311. (reversible) (No2)
   0.0057438 prot_Q8TCG5 [extracellular] + pmet_HMR_2591_REV [cytosol] => CoA [cytosol] + O-acetylcarnitine [cytosol]
   Genes: CPT1C

312. (reversible) (No3)
   0.0057438 prot_Q92523 [extracellular] + pmet_HMR_2591_REV [cytosol] => CoA [cytosol] + O-acetylcarnitine [cytosol]
   Genes: CPT1B

313. (reversible) (No2)
   0.0057438 prot_Q8TCG5 [extracellular] + pmet_HMR_2877_REV [cytosol] => 12,15,18,21-tetracosatetraenoyl-CoA [cytosol] + L-carnitine [cytosol]
   Genes: CPT1C

314. (reversible) (No3)
   0.0057438 prot_Q92523 [extracellular] + pmet_HMR_2877_REV [cytosol] => 12,15,18,21-tetracosatetraenoyl-CoA [cytosol] + L-carnitine [cytosol]
   Genes: CPT1B

315. (No2)
   0.0057438 prot_Q8TCG5 [extracellular] + pmet_HMR_2877 [cytosol] => 12,15,18,21-tetracosatetraenoylcarnitine [cytosol] + CoA [cytosol]
   Genes: CPT1C

316. (No3)
   0.0057438 prot_Q92523 [extracellular] + pmet_HMR_2877 [cytosol] => 12,15,18,21-tetracosatetraenoylcarnitine [cytosol] + CoA [cytosol]
   Genes: CPT1B

317. (reversible) (No2)
   0.0057438 prot_Q8TCG5 [extracellular] + pmet_HMR_2774_REV [cytosol] => 10,13,16-docosatrienoyl-CoA [cytosol] + L-carnitine [cytosol]
   Genes: CPT1C

318. (reversible) (No3)
   0.0057438 prot_Q92523 [extracellular] + pmet_HMR_2774_REV [cytosol] => 10,13,16-docosatrienoyl-CoA [cytosol] + L-carnitine [cytosol]
   Genes: CPT1B

319. (No2)
   0.0057438 prot_Q8TCG5 [extracellular] + pmet_HMR_2774 [cytosol] => 10,13,16-docosatrienoylcarnitine [cytosol] + CoA [cytosol]
   Genes: CPT1C

320. (No3)
   0.0057438 prot_Q92523 [extracellular] + pmet_HMR_2774 [cytosol] => 10,13,16-docosatrienoylcarnitine [cytosol] + CoA [cytosol]
   Genes: CPT1B

321. (reversible) (No2)
   0.0057438 prot_Q8TCG5 [extracellular] + pmet_HMR_2771_REV [cytosol] => (13Z,16Z)-docosadienoyl-CoA [cytosol] + L-carnitine [cytosol]
   Genes: CPT1C

322. (reversible) (No3)
   0.0057438 prot_Q92523 [extracellular] + pmet_HMR_2771_REV [cytosol] => (13Z,16Z)-docosadienoyl-CoA [cytosol] + L-carnitine [cytosol]
   Genes: CPT1B

323. (No2)
   0.0057438 prot_Q8TCG5 [extracellular] + pmet_HMR_2771 [cytosol] => (13Z,16Z)-docosadienoylcarnitine [cytosol] + CoA [cytosol] + H+ [cytosol]
   Genes: CPT1C

324. (No3)
   0.0057438 prot_Q92523 [extracellular] + pmet_HMR_2771 [cytosol] => (13Z,16Z)-docosadienoylcarnitine [cytosol] + CoA [cytosol] + H+ [cytosol]
   Genes: CPT1B

325. (reversible) (No2)
   0.0057438 prot_Q8TCG5 [extracellular] + pmet_HMR_2768_REV [cytosol] => (11Z,14Z)-eicosadienoyl-CoA [cytosol] + L-carnitine [cytosol]
   Genes: CPT1C

326. (reversible) (No3)
   0.0057438 prot_Q92523 [extracellular] + pmet_HMR_2768_REV [cytosol] => (11Z,14Z)-eicosadienoyl-CoA [cytosol] + L-carnitine [cytosol]
   Genes: CPT1B

327. (No2)
   0.0057438 prot_Q8TCG5 [extracellular] + pmet_HMR_2768 [cytosol] => CoA [cytosol] + eicosadienoylcarnitine [cytosol]
   Genes: CPT1C

328. (No3)
   0.0057438 prot_Q92523 [extracellular] + pmet_HMR_2768 [cytosol] => CoA [cytosol] + eicosadienoylcarnitine [cytosol]
   Genes: CPT1B

329. (reversible) (No2)
   0.0057438 prot_Q8TCG5 [extracellular] + pmet_HMR_2762_REV [cytosol] => (4Z,7Z,10Z,13Z,16Z)-docosapentaenoyl-CoA [cytosol] + L-carnitine [cytosol]
   Genes: CPT1C

330. (reversible) (No3)
   0.0057438 prot_Q92523 [extracellular] + pmet_HMR_2762_REV [cytosol] => (4Z,7Z,10Z,13Z,16Z)-docosapentaenoyl-CoA [cytosol] + L-carnitine [cytosol]
   Genes: CPT1B

331. (No2)
   0.0057438 prot_Q8TCG5 [extracellular] + pmet_HMR_2762 [cytosol] => (4Z,7Z,10Z,13Z,16Z)-docosapentaenoylcarnitine [cytosol] + CoA [cytosol]
   Genes: CPT1C

332. (No3)
   0.0057438 prot_Q92523 [extracellular] + pmet_HMR_2762 [cytosol] => (4Z,7Z,10Z,13Z,16Z)-docosapentaenoylcarnitine [cytosol] + CoA [cytosol]
   Genes: CPT1B

333. (reversible) (No2)
   0.0057438 prot_Q8TCG5 [extracellular] + pmet_HMR_2759_REV [cytosol] => (7Z,10Z,13Z,16Z)-docosatetraenoyl-CoA [cytosol] + L-carnitine [cytosol]
   Genes: CPT1C

334. (reversible) (No3)
   0.0057438 prot_Q92523 [extracellular] + pmet_HMR_2759_REV [cytosol] => (7Z,10Z,13Z,16Z)-docosatetraenoyl-CoA [cytosol] + L-carnitine [cytosol]
   Genes: CPT1B

335. (No2)
   0.0057438 prot_Q8TCG5 [extracellular] + pmet_HMR_2759 [cytosol] => CoA [cytosol] + ocosatetraenoylcarnitine [cytosol]
   Genes: CPT1C

336. (No3)
   0.0057438 prot_Q92523 [extracellular] + pmet_HMR_2759 [cytosol] => CoA [cytosol] + ocosatetraenoylcarnitine [cytosol]
   Genes: CPT1B

337. (reversible) (No2)
   0.0057438 prot_Q8TCG5 [extracellular] + pmet_HMR_2739_REV [cytosol] => 10,13,16,19-docosatetraenoyl-CoA [cytosol] + L-carnitine [cytosol]
   Genes: CPT1C

338. (reversible) (No3)
   0.0057438 prot_Q92523 [extracellular] + pmet_HMR_2739_REV [cytosol] => 10,13,16,19-docosatetraenoyl-CoA [cytosol] + L-carnitine [cytosol]
   Genes: CPT1B

339. (No2)
   0.0057438 prot_Q8TCG5 [extracellular] + pmet_HMR_2739 [cytosol] => 10,13,16,19-docosatetraenoylcarnitine [cytosol] + CoA [cytosol]
   Genes: CPT1C

340. (No3)
   0.0057438 prot_Q92523 [extracellular] + pmet_HMR_2739 [cytosol] => 10,13,16,19-docosatetraenoylcarnitine [cytosol] + CoA [cytosol]
   Genes: CPT1B

341. (reversible) (No2)
   0.0057438 prot_Q8TCG5 [extracellular] + pmet_HMR_2736_REV [cytosol] => 13,16,19-docosatrienoyl-CoA [cytosol] + L-carnitine [cytosol]
   Genes: CPT1C

342. (reversible) (No3)
   0.0057438 prot_Q92523 [extracellular] + pmet_HMR_2736_REV [cytosol] => 13,16,19-docosatrienoyl-CoA [cytosol] + L-carnitine [cytosol]
   Genes: CPT1B

343. (No2)
   0.0057438 prot_Q8TCG5 [extracellular] + pmet_HMR_2736 [cytosol] => 13,16,19-docosatrienoylcarnitine [cytosol] + CoA [cytosol]
   Genes: CPT1C

344. (No3)
   0.0057438 prot_Q92523 [extracellular] + pmet_HMR_2736 [cytosol] => 13,16,19-docosatrienoylcarnitine [cytosol] + CoA [cytosol]
   Genes: CPT1B

345. (reversible) (No2)
   0.0057438 prot_Q8TCG5 [extracellular] + pmet_HMR_2733_REV [cytosol] => (11Z,14Z,17Z)-eicosatrienoyl-CoA [cytosol] + L-carnitine [cytosol]
   Genes: CPT1C

346. (reversible) (No3)
   0.0057438 prot_Q92523 [extracellular] + pmet_HMR_2733_REV [cytosol] => (11Z,14Z,17Z)-eicosatrienoyl-CoA [cytosol] + L-carnitine [cytosol]
   Genes: CPT1B

347. (No2)
   0.0057438 prot_Q8TCG5 [extracellular] + pmet_HMR_2733 [cytosol] => (11Z,14Z,17Z)-eicosatrienoylcarnitine [cytosol] + CoA [cytosol]
   Genes: CPT1C

348. (No3)
   0.0057438 prot_Q92523 [extracellular] + pmet_HMR_2733 [cytosol] => (11Z,14Z,17Z)-eicosatrienoylcarnitine [cytosol] + CoA [cytosol]
   Genes: CPT1B

349. (reversible) (No2)
   0.0057438 prot_Q8TCG5 [extracellular] + pmet_HMR_2730_REV [cytosol] => (4Z,7Z,10Z,13Z,16Z,19Z)-docosahexaenoyl-CoA [cytosol] + L-carnitine [cytosol]
   Genes: CPT1C

350. (reversible) (No3)
   0.0057438 prot_Q92523 [extracellular] + pmet_HMR_2730_REV [cytosol] => (4Z,7Z,10Z,13Z,16Z,19Z)-docosahexaenoyl-CoA [cytosol] + L-carnitine [cytosol]
   Genes: CPT1B

351. (No2)
   0.0057438 prot_Q8TCG5 [extracellular] + pmet_HMR_2730 [cytosol] => CoA [cytosol] + docosahexaenoylcarnitine [cytosol]
   Genes: CPT1C

352. (No3)
   0.0057438 prot_Q92523 [extracellular] + pmet_HMR_2730 [cytosol] => CoA [cytosol] + docosahexaenoylcarnitine [cytosol]
   Genes: CPT1B

353. (reversible) (No2)
   0.0057438 prot_Q8TCG5 [extracellular] + pmet_HMR_2726_REV [cytosol] => (7Z,10Z,13Z,16Z,19Z)-docosapentaenoyl-CoA [cytosol] + L-carnitine [cytosol]
   Genes: CPT1C

354. (reversible) (No3)
   0.0057438 prot_Q92523 [extracellular] + pmet_HMR_2726_REV [cytosol] => (7Z,10Z,13Z,16Z,19Z)-docosapentaenoyl-CoA [cytosol] + L-carnitine [cytosol]
   Genes: CPT1B

355. (No2)
   0.0057438 prot_Q8TCG5 [extracellular] + pmet_HMR_2726 [cytosol] => (7Z,10Z,13Z,16Z,19Z)-docosapentaenoylcarnitine [cytosol] + CoA [cytosol]
   Genes: CPT1C

356. (No3)
   0.0057438 prot_Q92523 [extracellular] + pmet_HMR_2726 [cytosol] => (7Z,10Z,13Z,16Z,19Z)-docosapentaenoylcarnitine [cytosol] + CoA [cytosol]
   Genes: CPT1B

357. (reversible) (No2)
   0.0057438 prot_Q8TCG5 [extracellular] + pmet_HMR_2720_REV [cytosol] => (5Z,8Z,11Z,14Z,17Z)-eicosapentaenoyl-CoA [cytosol] + L-carnitine [cytosol]
   Genes: CPT1C

358. (reversible) (No3)
   0.0057438 prot_Q92523 [extracellular] + pmet_HMR_2720_REV [cytosol] => (5Z,8Z,11Z,14Z,17Z)-eicosapentaenoyl-CoA [cytosol] + L-carnitine [cytosol]
   Genes: CPT1B

359. (No2)
   0.0057438 prot_Q8TCG5 [extracellular] + pmet_HMR_2720 [cytosol] => (5Z,8Z,11Z,14Z,17Z)-eicosapentaenoylcarnitine [cytosol] + CoA [cytosol]
   Genes: CPT1C

360. (No3)
   0.0057438 prot_Q92523 [extracellular] + pmet_HMR_2720 [cytosol] => (5Z,8Z,11Z,14Z,17Z)-eicosapentaenoylcarnitine [cytosol] + CoA [cytosol]
   Genes: CPT1B

361. (reversible) (No2)
   0.0057438 prot_Q8TCG5 [extracellular] + pmet_HMR_2717_REV [cytosol] => (8Z,11Z,14Z,17Z)-eicosatetraenoyl-CoA [cytosol] + L-carnitine [cytosol]
   Genes: CPT1C

362. (reversible) (No3)
   0.0057438 prot_Q92523 [extracellular] + pmet_HMR_2717_REV [cytosol] => (8Z,11Z,14Z,17Z)-eicosatetraenoyl-CoA [cytosol] + L-carnitine [cytosol]
   Genes: CPT1B

363. (No2)
   0.0057438 prot_Q8TCG5 [extracellular] + pmet_HMR_2717 [cytosol] => (8Z,11Z,14Z,17Z)-eicosatetraenoylcarnitine [cytosol] + CoA [cytosol]
   Genes: CPT1C

364. (No3)
   0.0057438 prot_Q92523 [extracellular] + pmet_HMR_2717 [cytosol] => (8Z,11Z,14Z,17Z)-eicosatetraenoylcarnitine [cytosol] + CoA [cytosol]
   Genes: CPT1B

365. (reversible) (No2)
   0.0057438 prot_Q8TCG5 [extracellular] + pmet_HMR_2714_REV [cytosol] => (6Z,9Z,12Z,15Z)-octadecatetraenoyl-CoA [cytosol] + L-carnitine [cytosol]
   Genes: CPT1C

366. (reversible) (No3)
   0.0057438 prot_Q92523 [extracellular] + pmet_HMR_2714_REV [cytosol] => (6Z,9Z,12Z,15Z)-octadecatetraenoyl-CoA [cytosol] + L-carnitine [cytosol]
   Genes: CPT1B

367. (No2)
   0.0057438 prot_Q8TCG5 [extracellular] + pmet_HMR_2714 [cytosol] => (6Z,9Z,12Z,15Z)-octadecatetraenoylcarnitine [cytosol] + CoA [cytosol]
   Genes: CPT1C

368. (No3)
   0.0057438 prot_Q92523 [extracellular] + pmet_HMR_2714 [cytosol] => (6Z,9Z,12Z,15Z)-octadecatetraenoylcarnitine [cytosol] + CoA [cytosol]
   Genes: CPT1B

369. (reversible) (No2)
   0.0057438 prot_Q8TCG5 [extracellular] + pmet_HMR_2708_REV [cytosol] => (11Z)-docosenoyl-CoA [cytosol] + L-carnitine [cytosol]
   Genes: CPT1C

370. (reversible) (No3)
   0.0057438 prot_Q92523 [extracellular] + pmet_HMR_2708_REV [cytosol] => (11Z)-docosenoyl-CoA [cytosol] + L-carnitine [cytosol]
   Genes: CPT1B

371. (No2)
   0.0057438 prot_Q8TCG5 [extracellular] + pmet_HMR_2708 [cytosol] => CoA [cytosol] + docosenoylcarnitine(11) [cytosol]
   Genes: CPT1C

372. (No3)
   0.0057438 prot_Q92523 [extracellular] + pmet_HMR_2708 [cytosol] => CoA [cytosol] + docosenoylcarnitine(11) [cytosol]
   Genes: CPT1B

373. (reversible) (No2)
   0.0057438 prot_Q8TCG5 [extracellular] + pmet_HMR_2705_REV [cytosol] => (13Z)-docosenoyl-CoA [cytosol] + L-carnitine [cytosol]
   Genes: CPT1C

374. (reversible) (No3)
   0.0057438 prot_Q92523 [extracellular] + pmet_HMR_2705_REV [cytosol] => (13Z)-docosenoyl-CoA [cytosol] + L-carnitine [cytosol]
   Genes: CPT1B

375. (No2)
   0.0057438 prot_Q8TCG5 [extracellular] + pmet_HMR_2705 [cytosol] => CoA [cytosol] + docosenoylcarnitine [cytosol]
   Genes: CPT1C

376. (No3)
   0.0057438 prot_Q92523 [extracellular] + pmet_HMR_2705 [cytosol] => CoA [cytosol] + docosenoylcarnitine [cytosol]
   Genes: CPT1B

377. (reversible) (No2)
   0.0057438 prot_Q8TCG5 [extracellular] + pmet_HMR_2693_REV [cytosol] => (5Z,8Z,11Z)-eicosatrienoyl-CoA [cytosol] + L-carnitine [cytosol]
   Genes: CPT1C

378. (reversible) (No3)
   0.0057438 prot_Q92523 [extracellular] + pmet_HMR_2693_REV [cytosol] => (5Z,8Z,11Z)-eicosatrienoyl-CoA [cytosol] + L-carnitine [cytosol]
   Genes: CPT1B

379. (No2)
   0.0057438 prot_Q8TCG5 [extracellular] + pmet_HMR_2693 [cytosol] => (5Z,8Z,11Z)-eicosatrienoylcarnitine [cytosol] + CoA [cytosol]
   Genes: CPT1C

380. (No3)
   0.0057438 prot_Q92523 [extracellular] + pmet_HMR_2693 [cytosol] => (5Z,8Z,11Z)-eicosatrienoylcarnitine [cytosol] + CoA [cytosol]
   Genes: CPT1B

381. (reversible) (No2)
   0.0057438 prot_Q8TCG5 [extracellular] + pmet_HMR_2690_REV [cytosol] => (8Z,11Z)-eicosadienoyl-CoA [cytosol] + L-carnitine [cytosol]
   Genes: CPT1C

382. (reversible) (No3)
   0.0057438 prot_Q92523 [extracellular] + pmet_HMR_2690_REV [cytosol] => (8Z,11Z)-eicosadienoyl-CoA [cytosol] + L-carnitine [cytosol]
   Genes: CPT1B

383. (No2)
   0.0057438 prot_Q8TCG5 [extracellular] + pmet_HMR_2690 [cytosol] => (8Z,11Z)-eicosadienoylcarnitine [cytosol] + CoA [cytosol]
   Genes: CPT1C

384. (No3)
   0.0057438 prot_Q92523 [extracellular] + pmet_HMR_2690 [cytosol] => (8Z,11Z)-eicosadienoylcarnitine [cytosol] + CoA [cytosol]
   Genes: CPT1B

385. (reversible) (No2)
   0.0057438 prot_Q8TCG5 [extracellular] + pmet_HMR_2687_REV [cytosol] => 9-eicosenoyl-CoA [cytosol] + L-carnitine [cytosol]
   Genes: CPT1C

386. (reversible) (No3)
   0.0057438 prot_Q92523 [extracellular] + pmet_HMR_2687_REV [cytosol] => 9-eicosenoyl-CoA [cytosol] + L-carnitine [cytosol]
   Genes: CPT1B

387. (No2)
   0.0057438 prot_Q8TCG5 [extracellular] + pmet_HMR_2687 [cytosol] => CoA [cytosol] + eicosenoylcarnitine(11) [cytosol]
   Genes: CPT1C

388. (No3)
   0.0057438 prot_Q92523 [extracellular] + pmet_HMR_2687 [cytosol] => CoA [cytosol] + eicosenoylcarnitine(11) [cytosol]
   Genes: CPT1B

389. (reversible) (No2)
   0.0057438 prot_Q8TCG5 [extracellular] + pmet_HMR_2684_REV [cytosol] => (11Z)-eicosenoyl-CoA [cytosol] + L-carnitine [cytosol]
   Genes: CPT1C

390. (reversible) (No3)
   0.0057438 prot_Q92523 [extracellular] + pmet_HMR_2684_REV [cytosol] => (11Z)-eicosenoyl-CoA [cytosol] + L-carnitine [cytosol]
   Genes: CPT1B

391. (No2)
   0.0057438 prot_Q8TCG5 [extracellular] + pmet_HMR_2684 [cytosol] => CoA [cytosol] + eicosenoylcarnitine(9) [cytosol]
   Genes: CPT1C

392. (No3)
   0.0057438 prot_Q92523 [extracellular] + pmet_HMR_2684 [cytosol] => CoA [cytosol] + eicosenoylcarnitine(9) [cytosol]
   Genes: CPT1B

393. (reversible) (No2)
   0.0057438 prot_Q8TCG5 [extracellular] + pmet_HMR_2681_REV [cytosol] => (13Z)-eicosenoyl-CoA [cytosol] + L-carnitine [cytosol]
   Genes: CPT1C

394. (reversible) (No3)
   0.0057438 prot_Q92523 [extracellular] + pmet_HMR_2681_REV [cytosol] => (13Z)-eicosenoyl-CoA [cytosol] + L-carnitine [cytosol]
   Genes: CPT1B

395. (No2)
   0.0057438 prot_Q8TCG5 [extracellular] + pmet_HMR_2681 [cytosol] => CoA [cytosol] + eicosenoylcarnitine(7) [cytosol]
   Genes: CPT1C

396. (No3)
   0.0057438 prot_Q92523 [extracellular] + pmet_HMR_2681 [cytosol] => CoA [cytosol] + eicosenoylcarnitine(7) [cytosol]
   Genes: CPT1B

397. (reversible) (No2)
   0.0057438 prot_Q8TCG5 [extracellular] + pmet_HMR_2672_REV [cytosol] => (6Z,9Z)-octadecadienoyl-CoA [cytosol] + L-carnitine [cytosol]
   Genes: CPT1C

398. (reversible) (No3)
   0.0057438 prot_Q92523 [extracellular] + pmet_HMR_2672_REV [cytosol] => (6Z,9Z)-octadecadienoyl-CoA [cytosol] + L-carnitine [cytosol]
   Genes: CPT1B

399. (No2)
   0.0057438 prot_Q8TCG5 [extracellular] + pmet_HMR_2672 [cytosol] => (6Z,9Z)-octadecadienoylcarnitine [cytosol] + CoA [cytosol]
   Genes: CPT1C

400. (No3)
   0.0057438 prot_Q92523 [extracellular] + pmet_HMR_2672 [cytosol] => (6Z,9Z)-octadecadienoylcarnitine [cytosol] + CoA [cytosol]
   Genes: CPT1B

401. (reversible) (No2)
   0.0057438 prot_Q8TCG5 [extracellular] + pmet_HMR_2669_REV [cytosol] => (7Z)-octadecenoyl-CoA [cytosol] + L-carnitine [cytosol]
   Genes: CPT1C

402. (reversible) (No3)
   0.0057438 prot_Q92523 [extracellular] + pmet_HMR_2669_REV [cytosol] => (7Z)-octadecenoyl-CoA [cytosol] + L-carnitine [cytosol]
   Genes: CPT1B

403. (No2)
   0.0057438 prot_Q8TCG5 [extracellular] + pmet_HMR_2669 [cytosol] => CoA [cytosol] + octadecenoylcarnitine(11) [cytosol]
   Genes: CPT1C

404. (No3)
   0.0057438 prot_Q92523 [extracellular] + pmet_HMR_2669 [cytosol] => CoA [cytosol] + octadecenoylcarnitine(11) [cytosol]
   Genes: CPT1B

405. (reversible) (No2)
   0.0057438 prot_Q8TCG5 [extracellular] + pmet_HMR_2666_REV [cytosol] => (9E)-octadecenoyl-CoA [cytosol] + L-carnitine [cytosol]
   Genes: CPT1C

406. (reversible) (No3)
   0.0057438 prot_Q92523 [extracellular] + pmet_HMR_2666_REV [cytosol] => (9E)-octadecenoyl-CoA [cytosol] + L-carnitine [cytosol]
   Genes: CPT1B

407. (No2)
   0.0057438 prot_Q8TCG5 [extracellular] + pmet_HMR_2666 [cytosol] => (9E)-octadecenoylcarnitine [cytosol] + CoA [cytosol]
   Genes: CPT1C

408. (No3)
   0.0057438 prot_Q92523 [extracellular] + pmet_HMR_2666 [cytosol] => (9E)-octadecenoylcarnitine [cytosol] + CoA [cytosol]
   Genes: CPT1B

409. (reversible) (No2)
   0.0057438 prot_Q8TCG5 [extracellular] + pmet_HMR_2657_REV [cytosol] => (13Z)-octadecenoyl-CoA [cytosol] + L-carnitine [cytosol]
   Genes: CPT1C

410. (reversible) (No3)
   0.0057438 prot_Q92523 [extracellular] + pmet_HMR_2657_REV [cytosol] => (13Z)-octadecenoyl-CoA [cytosol] + L-carnitine [cytosol]
   Genes: CPT1B

411. (No2)
   0.0057438 prot_Q8TCG5 [extracellular] + pmet_HMR_2657 [cytosol] => CoA [cytosol] + octadecenoylcarnitine(5) [cytosol]
   Genes: CPT1C

412. (No3)
   0.0057438 prot_Q92523 [extracellular] + pmet_HMR_2657 [cytosol] => CoA [cytosol] + octadecenoylcarnitine(5) [cytosol]
   Genes: CPT1B

413. (reversible) (No2)
   0.0057438 prot_Q8TCG5 [extracellular] + pmet_HMR_2651_REV [cytosol] => 9-heptadecenoyl-CoA [cytosol] + L-carnitine [cytosol]
   Genes: CPT1C

414. (reversible) (No3)
   0.0057438 prot_Q92523 [extracellular] + pmet_HMR_2651_REV [cytosol] => 9-heptadecenoyl-CoA [cytosol] + L-carnitine [cytosol]
   Genes: CPT1B

415. (No2)
   0.0057438 prot_Q8TCG5 [extracellular] + pmet_HMR_2651 [cytosol] => CoA [cytosol] + heptadecenoylcarnitine(8) [cytosol]
   Genes: CPT1C

416. (No3)
   0.0057438 prot_Q92523 [extracellular] + pmet_HMR_2651 [cytosol] => CoA [cytosol] + heptadecenoylcarnitine(8) [cytosol]
   Genes: CPT1B

417. (reversible) (No2)
   0.0057438 prot_Q8TCG5 [extracellular] + pmet_HMR_2648_REV [cytosol] => (10Z)-heptadecenoyl-CoA [cytosol] + L-carnitine [cytosol]
   Genes: CPT1C

418. (reversible) (No3)
   0.0057438 prot_Q92523 [extracellular] + pmet_HMR_2648_REV [cytosol] => (10Z)-heptadecenoyl-CoA [cytosol] + L-carnitine [cytosol]
   Genes: CPT1B

419. (No2)
   0.0057438 prot_Q8TCG5 [extracellular] + pmet_HMR_2648 [cytosol] => CoA [cytosol] + heptadecenoylcarnitine(7) [cytosol]
   Genes: CPT1C

420. (No3)
   0.0057438 prot_Q92523 [extracellular] + pmet_HMR_2648 [cytosol] => CoA [cytosol] + heptadecenoylcarnitine(7) [cytosol]
   Genes: CPT1B

421. (reversible) (No2)
   0.0057438 prot_Q8TCG5 [extracellular] + pmet_HMR_2633_REV [cytosol] => 7-hexadecenoyl-CoA [cytosol] + L-carnitine [cytosol]
   Genes: CPT1C

422. (reversible) (No3)
   0.0057438 prot_Q92523 [extracellular] + pmet_HMR_2633_REV [cytosol] => 7-hexadecenoyl-CoA [cytosol] + L-carnitine [cytosol]
   Genes: CPT1B

423. (No2)
   0.0057438 prot_Q8TCG5 [extracellular] + pmet_HMR_2633 [cytosol] => CoA [cytosol] + hexadecenoylcarnitine(9) [cytosol]
   Genes: CPT1C

424. (No3)
   0.0057438 prot_Q92523 [extracellular] + pmet_HMR_2633 [cytosol] => CoA [cytosol] + hexadecenoylcarnitine(9) [cytosol]
   Genes: CPT1B

425. (reversible) (No2)
   0.0057438 prot_Q8TCG5 [extracellular] + pmet_HMR_2620_REV [cytosol] => 5-tetradecenoyl-CoA [cytosol] + L-carnitine [cytosol]
   Genes: CPT1C

426. (reversible) (No3)
   0.0057438 prot_Q92523 [extracellular] + pmet_HMR_2620_REV [cytosol] => 5-tetradecenoyl-CoA [cytosol] + L-carnitine [cytosol]
   Genes: CPT1B

427. (No2)
   0.0057438 prot_Q8TCG5 [extracellular] + pmet_HMR_2620 [cytosol] => CoA [cytosol] + tetradecenoylcarnitine(9) [cytosol]
   Genes: CPT1C

428. (No3)
   0.0057438 prot_Q92523 [extracellular] + pmet_HMR_2620 [cytosol] => CoA [cytosol] + tetradecenoylcarnitine(9) [cytosol]
   Genes: CPT1B

429. (reversible) (No2)
   0.0057438 prot_Q8TCG5 [extracellular] + pmet_HMR_2614_REV [cytosol] => (7Z)-tetradecenoyl-CoA [cytosol] + L-carnitine [cytosol]
   Genes: CPT1C

430. (reversible) (No3)
   0.0057438 prot_Q92523 [extracellular] + pmet_HMR_2614_REV [cytosol] => (7Z)-tetradecenoyl-CoA [cytosol] + L-carnitine [cytosol]
   Genes: CPT1B

431. (No2)
   0.0057438 prot_Q8TCG5 [extracellular] + pmet_HMR_2614 [cytosol] => CoA [cytosol] + tetradecenoylcarnitine(7) [cytosol]
   Genes: CPT1C

432. (No3)
   0.0057438 prot_Q92523 [extracellular] + pmet_HMR_2614 [cytosol] => CoA [cytosol] + tetradecenoylcarnitine(7) [cytosol]
   Genes: CPT1B

433. (reversible) (No2)
   0.0057438 prot_Q8TCG5 [extracellular] + pmet_HMR_2611_REV [cytosol] => (9E)-tetradecenoyl-CoA [cytosol] + L-carnitine [cytosol]
   Genes: CPT1C

434. (reversible) (No3)
   0.0057438 prot_Q92523 [extracellular] + pmet_HMR_2611_REV [cytosol] => (9E)-tetradecenoyl-CoA [cytosol] + L-carnitine [cytosol]
   Genes: CPT1B

435. (No2)
   0.0057438 prot_Q8TCG5 [extracellular] + pmet_HMR_2611 [cytosol] => CoA [cytosol] + tetradecenoylcarnitine(5) [cytosol]
   Genes: CPT1C

436. (No3)
   0.0057438 prot_Q92523 [extracellular] + pmet_HMR_2611 [cytosol] => CoA [cytosol] + tetradecenoylcarnitine(5) [cytosol]
   Genes: CPT1B

437. (reversible) (No2)
   0.0057438 prot_Q8TCG5 [extracellular] + pmet_HMR_0159_REV [cytosol] => butyryl-CoA [cytosol] + L-carnitine [cytosol]
   Genes: CPT1C

438. (reversible) (No3)
   0.0057438 prot_Q92523 [extracellular] + pmet_HMR_0159_REV [cytosol] => butyryl-CoA [cytosol] + L-carnitine [cytosol]
   Genes: CPT1B

439. (No2)
   pmet_HMR_0159 [cytosol] + 0.0057438 prot_Q8TCG5 [extracellular] => CoA [cytosol] + O-butanoylcarnitine [cytosol]
   Genes: CPT1C

440. (No3)
   pmet_HMR_0159 [cytosol] + 0.0057438 prot_Q92523 [extracellular] => CoA [cytosol] + O-butanoylcarnitine [cytosol]
   Genes: CPT1B

Subsystem: Carnitine shuttle (cytosolic)